Glycerophospholipid metabolism in an organism or community that the file does not name
Subsystem of model_bp1 (SystemsBioinformatics/pub-data), a genome-scale metabolic model of an organism or community that the file does not name. It holds 14 reactions and 11 genes.

reaction | equation | compartment | EC | gene rule | PMID
R01316 (Phosphatidylcholine+H2O<=>2-Acyl-sn-glycero-3-phosphocholine+Fattyacid) | Phosphatidylcholine + H2O ⇌ 2-Acyl-sn-glycero-3-phosphocholine + Fatty acid | C 00001 | - | BP0878 | -
R02054 (Phosphatidylethanolamine+H2O<=>2-Acyl-sn-glycero-3-phosphoethanolamine+Fattyacid) | H2O + Phosphatidylethanolamine ⇌ 2-Acyl-sn-glycero-3-phosphoethanolamine + Fatty acid | C 00001 | - | BP0878 | -
R04034 (Phosphatidylserine+H2O<=>2-Acyl-sn-glycero-3-phosphoserine+Fattyacid) | H2O + Phosphatidylserine ⇌ 2-Acyl-sn-glycero-3-phosphoserine + Fatty acid | C 00001 | - | BP0878 | -
R01470 (sn-Glycero-3-phosphoethanolamine+H2O<=>Ethanolamine+sn-Glycerol3-phosphate) | sn-Glycero-3-phosphoethanolamine + H2O ⇌ Ethanolamine + sn-Glycerol 3-phosphate | C 00001 | - | BP1731 | -
R01801 (CDP-diacylglycerol+sn-Glycerol3-phosphate<=>CMP+Phosphatidylglycerophosphate) | CDP-diacylglycerol + sn-Glycerol 3-phosphate ⇌ CMP + Phosphatidylglycerophosphate | C 00001 | - | BP2082 | -
R00848 (sn-Glycerol3-phosphate+FAD<=>Glyceronephosphate+FADH2) | FAD + sn-Glycerol 3-phosphate ⇌ Glycerone phosphate + FADH2 | C 00001 | - | BP2644 | -
R00844 (sn-Glycerol3-phosphate+NADP+<=>Glyceronephosphate+NADPH+H+) | NADP+ + sn-Glycerol 3-phosphate ⇌ NADPH + Glycerone phosphate + H+ | C 00001 | - | BP0603 | -
R00842 (sn-Glycerol3-phosphate+NAD+<=>Glyceronephosphate+NADH+H+) | NAD+ + sn-Glycerol 3-phosphate ⇌ Glycerone phosphate + H+ + NADH | C 00001 | - | BP0603 | -
R01030 (sn-Glycero-3-phosphocholine+H2O<=>Choline+sn-Glycerol3-phosphate) | sn-Glycero-3-phosphocholine + H2O ⇌ Choline + sn-Glycerol 3-phosphate | C 00001 | - | BP1731 | -
R02240 (ATP+1,2-Diacyl-sn-glycerol<=>ADP+Phosphatidate) | 1,2-Diacyl-sn-glycerol + ATP ⇌ ADP + Phosphatidate | C 00001 | - | BP3492 | -
R01799 (CTP+Phosphatidate<=>Diphosphate+CDP-diacylglycerol) | CTP + Phosphatidate ⇌ CDP-diacylglycerol + Diphosphate | C 00001 | - | BP1424 | -
R01800 (CDP-diacylglycerol+L-Serine<=>CMP+Phosphatidylserine) | CDP-diacylglycerol + L-Serine ⇌ CMP + Phosphatidylserine | C 00001 | - | BP0792 | -
R02055 (Phosphatidylserine<=>Phosphatidylethanolamine+CO2) | Phosphatidylserine ⇌ CO2 + Phosphatidylethanolamine | C 00001 | - | BP1294 | -
R02241 (Phosphatidate+CoA<=>1-Acyl-sn-glycerol3-phosphate+Acyl-CoA) | CoA + Phosphatidate ⇌ 1-Acyl-sn-glycerol 3-phosphate + Acyl-CoA | C 00001 | - | BP0036 or BP0323 | -

Genes: BP1424, BP0878, BP0792, BP2082, BP2644, BP0603, BP1294, BP1731, BP3492, BP0036, BP0323